One subsystem of 1544416.3 (emmamglass/ProbioticsAndWomensHealth), a genome-scale metabolic model of Corynebacterium oculi: 3 reactions and 3 genes.
The model file names no subsystems; reactions are grouped by the subsystem or pathway that their identifiers have in BiGG, VMH, KEGG or MetaCyc, so a group may be only a fragment of its pathway.
Identifiers like cdx:CDES_12395 are KEGG genes, often of other species, which seem to stand in for this genome's matching genes.

reaction | equation | compartment | EC | gene rule | PMID
PTAALT-RXN | Phosphate + Propionyl-CoA <=> Propionyl phosphate + CoA | cytosol | 2.3.1.-, 2.3.1.222, 2.3.1.8 | cdx:CDES_12395 | -
ATP:propanoate phosphotransferase | Propionate + ATP <=> ADP + Propionyl phosphate | cytosol | 2.7.2.1, 2.7.2.15 | cgk:CGERO_01450 | -
2-Hydroxybutyrate:NAD+ oxidoreductase | 2-Hydroxybutyrate + NAD <=> NADH + H+ + 2-Oxobutyrate | cytosol | 1.1.1.27 | cgt:cgR_2812 | -

Genes: cdx:CDES_12395, cgt:cgR_2812, cgk:CGERO_01450

Subsystem: Propanoate metabolism